Propanoate metabolism - Palleronia sp. THAF1
KEGG pathway maru00640
Organism: Palleronia sp. THAF1 (Prokaryotes > Bacteria > Alphaproteobacteria > Palleronia)
Derived from the reference map by orthology, which does not show that the pathway is active here.
Class: Metabolism > Carbohydrate metabolism

Propanoyl-CoA metabolism, propanoyl-CoA => succinyl-CoA (module M00741, complete in this genome)
1) Propanoyl-CoA => (S)-Methylmalonyl-CoA. ATP + Propanoyl-CoA + HCO3- <=> ADP + Orthophosphate + (S)-Methylmalonyl-CoA (R01859, EC 6.4.1.3). Catalysed by propionyl-CoA carboxylase alpha subunit: accA2 (FIU81_11755); propionyl-CoA carboxylase beta subunit: accD2 (FIU81_11785).
2) (S)-Methylmalonyl-CoA <=> (R)-Methylmalonyl-CoA. (R)-Methylmalonyl-CoA <=> (S)-Methylmalonyl-CoA (R02765, EC 5.1.99.1). Catalysed by methylmalonyl-CoA/ethylmalonyl-CoA epimerase: FIU81_01600.
3) (R)-Methylmalonyl-CoA <=> Succinyl-CoA (R00833, EC 5.4.99.2). Catalysed by methylmalonyl-CoA mutase: scpA2 (FIU81_11740).

Further reactions
  Propenoyl-CoA <=> 3-Hydroxypropionyl-CoA. 3-Hydroxypropionyl-CoA <=> Propenoyl-CoA + H2O (R03045, EC 4.2.1.17). Catalysed by 3-hydroxyacyl-CoA dehydrogenase / enoyl-CoA hydratase / 3-hydroxybutyryl-CoA epimerase: fadJ1 (FIU81_01390).
  3-Oxopropanoate => Acetyl-CoA. 3-Oxopropanoate + CoA + NAD+ <=> Acetyl-CoA + CO2 + NADH + H+ (R00705, EC 1.2.1.18, 1.2.1.27). Catalysed by malonate-semialdehyde dehydrogenase (acetylating) / methylmalonate-semialdehyde dehydrogenase: mmsA (FIU81_10760).
  3-Oxopropanoate => Acetyl-CoA. 3-Oxopropanoate + CoA + NADP+ <=> Acetyl-CoA + CO2 + NADPH + H+ (R00706, EC 1.2.1.18). Catalysed by malonate-semialdehyde dehydrogenase (acetylating) / methylmalonate-semialdehyde dehydrogenase: mmsA.
  Propanoyl-CoA <=> Propionyladenylate. Propionyladenylate + CoA <=> AMP + Propanoyl-CoA (R00926, EC 6.2.1.1, 6.2.1.17). Catalysed by acetyl-CoA synthetase: acsA1 (FIU81_05280), acsA2 (FIU81_06565); propionyl-CoA synthetase: acsA3 (FIU81_13070).
  Propionyladenylate <=> Propanoate. ATP + Propanoate <=> Diphosphate + Propionyladenylate (R01354, EC 6.2.1.1, 6.2.1.17). Catalysed by acetyl-CoA synthetase: acsA1, acsA2; propionyl-CoA synthetase: acsA3.
  Enzyme N6-(dihydrolipoyl)lysine => Enzyme N6-(lipoyl)lysine. Enzyme N6-(dihydrolipoyl)lysine + NAD+ <=> Enzyme N6-(lipoyl)lysine + NADH + H+ (R07618, EC 1.8.1.4). Catalysed by dihydrolipoyl dehydrogenase: lpdA (FIU81_09700), lpd3 (FIU81_04025).
  Propenoyl-CoA => Propanoyl-CoA. Propanoyl-CoA + NADP+ <=> Propenoyl-CoA + NADPH + H+ (R00919, EC 1.3.1.-). Catalysed by acrylyl-CoA reductase (NADPH): acuI (FIU81_10880).
  3-Oxopropanoate <=> beta-Alanine. L-Alanine + 3-Oxopropanoate <=> Pyruvate + beta-Alanine (R00907, EC 2.6.1.18). Catalysed by beta-alanine--pyruvate transaminase: FIU81_15535.
  Acetyl-CoA => Malonyl-CoA. ATP + Acetyl-CoA + HCO3- <=> ADP + Orthophosphate + Malonyl-CoA (R00742, EC 6.4.1.2). Catalysed by acetyl-CoA carboxylase, biotin carboxylase subunit: accC (FIU81_11115); acetyl-CoA carboxylase carboxyl transferase subunit alpha: accA3 (FIU81_14315); acetyl-CoA carboxylase carboxyl transferase subunit beta: accD1 (FIU81_00120); acetyl-CoA carboxylase biotin carboxyl carrier protein: accB (FIU81_11110).
  (S)-Methylmalonate semialdehyde => Propanoyl-CoA. (S)-Methylmalonate semialdehyde + CoA + NAD+ <=> Propanoyl-CoA + CO2 + NADH + H+ (R00935, EC 1.2.1.27). Catalysed by malonate-semialdehyde dehydrogenase (acetylating) / methylmalonate-semialdehyde dehydrogenase: mmsA.
  Succinate <=> Succinyl-CoA. ATP + Succinate + CoA <=> ADP + Orthophosphate + Succinyl-CoA (R00405, EC 6.2.1.5). Catalysed by succinyl-CoA synthetase alpha subunit: sucD (FIU81_04070); succinyl-CoA synthetase beta subunit: sucC (FIU81_04080).

Modules complete in this genome
  Propanoyl-CoA metabolism, propanoyl-CoA => succinyl-CoA (M00741)
